# Cardiolipin Biosynthesis CL(18:2(9Z,12Z)/20:3(11Z,14Z,17Z)/18:0/18:0) (SMP0658151)

Organism: Rattus norvegicus
Category: Metabolite Pathway / Metabolic
Propagated by homology from SMP0218160

## Summary
Cardiolipin (CL) is an important component of the inner mitochondrial membrane where it constitutes about 20% of the total lipid composition. It is essential for the optimal function of numerous enzymes that are involved in mitochondrial energy metabolism (Wikipedia). Cardiolipin biosynthesis occurs mainly in the mitochondria, but there also exists an alternative synthesis route for CDP-diacylglycerol that takes place in the endoplasmic reticulum. This second route may supplement this pathway. All membrane-localized enzymes are coloured dark green in the image. First, dihydroxyacetone phosphate (or glycerone phosphate) from glycolysis is used by the cytosolic enzyme glycerol-3-phosphate dehydrogenase [NAD(+)] to synthesize sn-glycerol 3-phosphate. Second, the mitochondrial outer membrane enzyme glycerol-3-phosphate acyltransferase esterifies an acyl-group to the sn-1 position of sn-glycerol 3-phosphate to form 1-acyl-sn-glycerol 3-phosphate (lysophosphatidic acid or LPA). Third, the enzyme 1-acyl-sn-glycerol-3-phosphate acyltransferase converts LPA into phosphatidic acid (PA or 1,2-diacyl-sn-glycerol 3-phosphate) by esterifying an acyl-group to the sn-2 position of the glycerol backbone. PA is then transferred to the inner mitochondrial membrane to continue cardiolipin synthesis. Fourth, magnesium-dependent phosphatidate cytidylyltransferase catalyzes the conversion of PA into CDP-diacylglycerol. Fifth, CDP-diacylglycerol--glycerol-3-phosphate 3-phosphatidyltransferase synthesizes phosphatidylglycerophosphate (PGP). Sixth, phosphatidylglycerophosphatase and protein-tyrosine phosphatase dephosphorylates PGP to form phosphatidylglycerol (PG). Last, cardiolipin synthase catalyzes the synthesis of cardiolipin by transferring a phosphatidyl group from a second CDP-diacylglycerol to PG. It requires a divalent metal cation cofactor.

## References
PMID 15057822, PMID 22673903, PMID 15489334, PMID 15632090